D-Glutamine and D-glutamate metabolism in Xenorhabdus nematophila (strain ATCC 19061 / DSM 3370 / LMG 1036 / NCIB 9965 / AN6)
Subsystem of Path2Models BMID000000141223, a genome-scale metabolic model of Xenorhabdus nematophila (strain ATCC 19061 / DSM 3370 / LMG 1036 / NCIB 9965 / AN6). It holds 7 reactions and 20 genes.
The model assigns no subsystems; reactions are grouped by the KEGG pathway of their KEGG reaction, so a group may be only a fragment of its pathway. Arrows are two-way because the pipeline did not curate directions.

1. L-Glutamine amidohydrolase, EC 1.4.1.13, 1.4.7.1, 3.5.1.2, 3.5.1.38, 4.3.3.6, 6.3.5.4, 6.3.5.5
   H2O + L-glutamine zwitterion ⇌ NH4(+) + L-glutamate  (intracellular)
   Genes: glsB or glnA or MetaCyc_GHY4_721_MONOMER or MetaCyc_GHY4_3108_MONOMER or MetaCyc_GHY4_3765_MONOMER or MetaCyc_GHY4_3766_MONOMER or MetaCyc_GHY4_4149_MONOMER or MetaCyc_GHY4_4150_MONOMER
   KEGG R00256

2. L-Glutamate:NADP+ oxidoreductase (deaminating), EC 1.4.1.13, 1.4.1.2, 1.4.1.3, 1.4.1.4
   H2O + NADP(+) + L-glutamate ⇌ H(+) + NH4(+) + 2-oxoglutarate + NADPH  (intracellular)
   Genes: gdhA or XNC1_RS06800 or XNC1_RS09085 or gltB or XNC1_RS17650 or MetaCyc_GHY4_4149_MONOMER or MetaCyc_GHY4_4150_MONOMER or MetaCyc_GHY4_4427_MONOMER
   KEGG R00248

3. L-glutamate:NAD+ oxidoreductase (deaminating), EC 1.4.1.2, 1.4.1.3, 1.4.1.4
   H2O + NAD(+) + L-glutamate ⇌ H(+) + NADH(2-) + NH4(+) + 2-oxoglutarate  (intracellular)
   Genes: gdhA or XNC1_RS06800 or XNC1_RS09085 or gltB or XNC1_RS17650
   KEGG R00243

4. D-Glutamine amidohydrolase, EC 3.5.1.2, 3.5.1.35, 3.5.1.38
   NH4(+) + D-glutamate ⇌ D-glutamine + H2O  (intracellular)
   Genes: glsB
   KEGG R01579

5. glutamate racemase, EC 5.1.1.3
   L-glutamate ⇌ D-glutamate  (intracellular)
   Genes: murI or MetaCyc_GHY4_276_MONOMER
   KEGG R00260

6. UDP-N-acetylmuramoyl-L-alanine:D-glutamate ligase(ADP-forming), EC 6.3.2.9
   H(+) + ADP + phosphate + UDP-N-acetylmuramoyl-L-alanyl-D-glutamate(4-) ⇌ UDP-N-acetylmuramoyl-L-alaninate(3-) + ATP + D-glutamate  (intracellular)
   Genes: murD or MetaCyc_GHY4_1059_MONOMER
   KEGG R02783

7. UDP-N-acetylmuramate:L-alanine ligase (ADP-forming), EC 6.3.2.8
   H(+) + UDP-N-acetylmuramoyl-L-alaninate(3-) + ADP + phosphate ⇌ ATP + L-alanine zwitterion + UDP-N-acetyl-alpha-D-muramate  (intracellular)
   Genes: murC or MetaCyc_GHY4_1062_MONOMER
   KEGG R03193

Genes: gdhA, XNC1_RS06800, XNC1_RS09085, gltB, XNC1_RS17650, MetaCyc_GHY4_4149_MONOMER, MetaCyc_GHY4_4150_MONOMER, MetaCyc_GHY4_4427_MONOMER, glsB, glnA, MetaCyc_GHY4_721_MONOMER, MetaCyc_GHY4_3108_MONOMER, MetaCyc_GHY4_3765_MONOMER, MetaCyc_GHY4_3766_MONOMER, murC, MetaCyc_GHY4_1062_MONOMER, murD, MetaCyc_GHY4_1059_MONOMER, murI, MetaCyc_GHY4_276_MONOMER